The Consensus Genome-Scale Metabolic Model of Yeast (hongzhonglu/digital_cell_course): Vitamin b6 metabolism
Organism: Saccharomyces cerevisiae S288C
6 reactions and 2 genes.

reaction | equation | compartment | EC | gene rule | PMID
4-hydroxy-L-threonine synthase | 4-(phosphonooxy)-L-threonine + H2O => 4-hydroxy-L-threonine + phosphate | cytoplasm | 4.2.3.1 | THR4 [YCR053W] | 8082795
pyridoxamine 5'-phosphate oxidase | H2O + oxygen + pyridoxamine 5'-phosphate => ammonium + hydrogen peroxide + pyridoxal 5'-phosphate | cytoplasm | 1.4.3.5 | PDX3 [YBR035C] | -
pyridoxine 5'-phosphate oxidase | oxygen + pyridoxine 5'-phosphate => hydrogen peroxide + pyridoxal 5'-phosphate | cytoplasm | 1.4.3.5 | PDX3 [YBR035C] | -
pyridoxine oxidase | oxygen + pyridoxine => hydrogen peroxide + pyridoxal | cytoplasm | 1.4.3.5 | PDX3 [YBR035C] | -
pyridoxal oxidase | ammonium + 2 H2O + 0.5 oxygen + pyridoxal => 2 hydrogen peroxide + pyridoxamine | cytoplasm | 1.4.3.5 | PDX3 [YBR035C] | -
pyridoxamine phosphatase | H2O + pyridoxamine 5'-phosphate => phosphate + pyridoxamine | cytoplasm | - | - | -